One subsystem of output_orthofinder_from_LF82 (PaulineGHG/aucomana), a genome-scale metabolic model of an organism or community that the file does not name: 4 reactions and 3 genes.

1. Purine nucleoside phosphorylase deoD-type
   adenosine + phosphate <=> adenine + α-D-ribose-1-phosphate  (cytosol)
   Genes: EC042_4881

2. Purine nucleoside phosphorylase deoD-type
   guanosine + phosphate <=> guanine + α-D-ribose-1-phosphate  (cytosol)
   Genes: EC042_4881

3. Uridine phosphorylase
   phosphate + uridine <=> α-D-ribose-1-phosphate + uracil  (cytosol)
   Genes: EC042_4211

4. Uridine kinase
   cytidine + ATP => CMP + ADP + H+  (cytosol)
   Genes: EC042_2304

Subsystem: nucleoside and nucleotide degradation (archaea)